purine nucleobases degradation I (anaerobic) in an organism or community that the file does not name
Subsystem of BPE_RA11 (Devlin-Moyer/macaw), a genome-scale metabolic model of an organism or community that the file does not name. It holds 4 reactions and 7 genes.

1. 5,10-methenyl-tetrahydropteroyl-[gamma-Glu] 5-hydrolase (decyclizing);methenyl tetrahydrofolate cyclohydrolase;5,10-methenyltetrahydrofolate 5-hydrolase (decyclizing);methenyltetrahydrofolate cyclohydrolase (METHENYLTHFCYCLOHYDRO-RXN), EC 3.5.4.9
   5-10-METHENYL-THF-GLU-N + H2O <=> FORMYL-THF-GLU-N + H+  (system)
   Genes: BP0990 or BP2522

2. formyltetrahydrofolate deformylase;10-formyltetrahydrofolate hydrolase (FORMYLTHFDEFORMYL-RXN), EC 3.5.1.10
   FORMYL-THF-GLU-N + H2O => formate + H+ + H4PteGlun  (system)
   Genes: BP2514 or BP3254

3. NAD-dependent formate dehydrogenase (1.2.1.2-RXN), EC 1.2.1.2
   formate + NAD+ <=> CO2 + NADH  (system)
   Genes: BP1513

4. acetate kinase (ACETATEKIN-RXN), EC 2.7.2.1
   acetate + ATP <=> acetyl phosphate + ADP  (system)
   Genes: BP0702 or BP1003